One subsystem of 137 (SBRG/bigg_models), a genome-scale metabolic model of an organism or community that the file does not name: 134 reactions and 52 genes.

1. 3-oxoacyl-[acyl-carrier-protein] reductase (n-C4:0), EC 1.1.1.100
   Acetoacetyl-ACP + H+ + NADPH ⇌ NADP+ + (3R)-3-Hydroxyacyl-[acyl-carrier protein]  (cytosol)
   Genes: ECNA114_1150

2. 3-hydroxyacyl-[acyl-carrier-protein] dehydratase (n-C4:0), EC 4.2.1.58
   (3R)-3-Hydroxyacyl-[acyl-carrier protein] → H2O + But-2-enoyl-[acyl-carrier protein]  (cytosol)
   Genes: ECNA114_1032 or ECNA114_0170

3. Enoyl-[acyl-carrier-protein] reductase (NADH) (n-C4:0), EC 2.3.1.-
   NADH + But-2-enoyl-[acyl-carrier protein] + H+ → Butyryl-ACP (n-C4:0ACP) + NAD+  (cytosol)
   Genes: ECNA114_1480

4. 3-oxoacyl-[acyl-carrier-protein] synthase (n-C6:0), EC 2.3.1.86
   Malonyl-[acyl-carrier protein] + H+ + Butyryl-ACP (n-C4:0ACP) → CO2 + 3-Oxohexanoyl-[acyl-carrier protein] + acyl carrier protein  (cytosol)
   Genes: ECNA114_1152 or ECNA114_2414

5. 3-oxoacyl-[acyl-carrier-protein] reductase (n-C6:0), EC 1.1.1.100, 2.3.1.-, 2.3.1.85
   3-Oxohexanoyl-[acyl-carrier protein] + H+ + NADPH ⇌ NADP+ + (R)-3-Hydroxyhexanoyl-[acyl-carrier protein]  (cytosol)
   Genes: ECNA114_1150

6. 3-hydroxyacyl-[acyl-carrier-protein] dehydratase (n-C6:0), EC 2.3.1.-, 2.3.1.85, 2.3.1.86
   (R)-3-Hydroxyhexanoyl-[acyl-carrier protein] → trans-Hex-2-enoyl-[acyl-carrier protein] + H2O  (cytosol)
   Genes: ECNA114_1032 or ECNA114_0170

7. Enoyl-[acyl-carrier-protein] reductase (NADH) (n-C6:0), EC 2.3.1.-
   NADH + trans-Hex-2-enoyl-[acyl-carrier protein] + H+ → NAD+ + Hexanoyl-ACP (n-C6:0ACP)  (cytosol)
   Genes: ECNA114_1480

8. 3-oxoacyl-[acyl-carrier-protein] synthase (n-C8:0), EC 2.3.1.86
   Hexanoyl-ACP (n-C6:0ACP) + H+ + Malonyl-[acyl-carrier protein] → CO2 + acyl carrier protein + 3-Oxooctanoyl-[acyl-carrier protein]  (cytosol)
   Genes: ECNA114_2414 or ECNA114_1152

9. 3-oxoacyl-[acyl-carrier-protein] reductase (n-C8:0), EC 1.1.1.100, 2.3.1.-, 2.3.1.85
   3-Oxooctanoyl-[acyl-carrier protein] + H+ + NADPH ⇌ (R)-3-Hydroxyoctanoyl-[acyl-carrier protein] + NADP+  (cytosol)
   Genes: ECNA114_1150

10. 3-hydroxyacyl-[acyl-carrier-protein] dehydratase (n-C8:0), EC 2.3.1.-, 2.3.1.85, 2.3.1.86
   (R)-3-Hydroxyoctanoyl-[acyl-carrier protein] → trans-Oct-2-enoyl-[acyl-carrier protein] + H2O  (cytosol)
   Genes: ECNA114_1032 or ECNA114_0170

11. Enoyl-[acyl-carrier-protein] reductase (NADH) (n-C8:0), EC 2.3.1.-
   NADH + H+ + trans-Oct-2-enoyl-[acyl-carrier protein] → NAD+ + Octanoyl-ACP (n-C8:0ACP)  (cytosol)
   Genes: ECNA114_1480

12. 3-oxoacyl-[acyl-carrier-protein] synthase (n-C10:0), EC 2.3.1.86
   Octanoyl-ACP (n-C8:0ACP) + H+ + Malonyl-[acyl-carrier protein] → CO2 + 3-Oxodecanoyl-[acyl-carrier protein] + acyl carrier protein  (cytosol)
   Genes: ECNA114_2414 or ECNA114_1152

13. 3-oxoacyl-[acyl-carrier-protein] reductase (n-C10:0), EC 1.1.1.100, 2.3.1.-, 2.3.1.85
   3-Oxodecanoyl-[acyl-carrier protein] + H+ + NADPH ⇌ (R)-3-Hydroxydecanoyl-[acyl-carrier protein] + NADP+  (cytosol)
   Genes: ECNA114_1150

14. 3-hydroxyacyl-[acyl-carrier-protein] dehydratase (n-C10:0), EC 2.3.1.-, 2.3.1.85, 2.3.1.86
   (R)-3-Hydroxydecanoyl-[acyl-carrier protein] → H2O + trans-Dec-2-enoyl-[acyl-carrier protein]  (cytosol)
   Genes: ECNA114_1032 or ECNA114_0170

15. Enoyl-[acyl-carrier-protein] reductase (NADH) (n-C10:0), EC 2.3.1.-
   NADH + trans-Dec-2-enoyl-[acyl-carrier protein] + H+ → Decanoyl-ACP (n-C10:0ACP) + NAD+  (cytosol)
   Genes: ECNA114_1480

16. 3-oxoacyl-[acyl-carrier-protein] synthase (n-C12:0), EC 2.3.1.86
   Decanoyl-ACP (n-C10:0ACP) + Malonyl-[acyl-carrier protein] + H+ → CO2 + acyl carrier protein + 3-Oxododecanoyl-[acyl-carrier protein]  (cytosol)
   Genes: ECNA114_1152 or ECNA114_2414

17. 3-oxoacyl-[acyl-carrier-protein] reductase (n-C12:0), EC 1.1.1.100, 2.3.1.-, 2.3.1.85
   3-Oxododecanoyl-[acyl-carrier protein] + H+ + NADPH ⇌ (R)-3-Hydroxydodecanoyl-[acyl-carrier protein] + NADP+  (cytosol)
   Genes: ECNA114_1150

18. 3-hydroxyacyl-[acyl-carrier-protein] dehydratase (n-C12:0), EC 2.3.1.-, 2.3.1.85, 2.3.1.86
   (R)-3-Hydroxydodecanoyl-[acyl-carrier protein] → trans-Dodec-2-enoyl-[acyl-carrier protein] + H2O  (cytosol)
   Genes: ECNA114_0170 or ECNA114_1032

19. Enoyl-[acyl-carrier-protein] reductase (NADH) (n-C12:0), EC 2.3.1.-
   trans-Dodec-2-enoyl-[acyl-carrier protein] + NADH + H+ → Dodecanoyl-ACP (n-C12:0ACP) + NAD+  (cytosol)
   Genes: ECNA114_1480

20. 3-oxoacyl-[acyl-carrier-protein] synthase (n-C14:0), EC 2.3.1.86
   Dodecanoyl-ACP (n-C12:0ACP) + Malonyl-[acyl-carrier protein] + H+ → CO2 + 3-Oxotetradecanoyl-[acyl-carrier protein] + acyl carrier protein  (cytosol)
   Genes: ECNA114_2414 or ECNA114_1152

21. 3-oxoacyl-[acyl-carrier-protein] reductase (n-C14:0), EC 1.1.1.100, 2.3.1.-, 2.3.1.85
   3-Oxotetradecanoyl-[acyl-carrier protein] + H+ + NADPH ⇌ NADP+ + (R)-3-Hydroxytetradecanoyl-[acyl-carrier protein]  (cytosol)
   Genes: ECNA114_1150

22. 3-hydroxyacyl-[acyl-carrier-protein] dehydratase (n-C14:0), EC 2.3.1.-, 2.3.1.85, 2.3.1.86
   (R)-3-Hydroxytetradecanoyl-[acyl-carrier protein] → H2O + trans-Tetradec-2-enoyl-[acyl-carrier protein]  (cytosol)
   Genes: ECNA114_1032 or ECNA114_0170

23. Enoyl-[acyl-carrier-protein] reductase (NADH) (n-C14:0), EC 2.3.1.-
   NADH + trans-Tetradec-2-enoyl-[acyl-carrier protein] + H+ → NAD+ + Myristoyl-ACP (n-C14:0ACP)  (cytosol)
   Genes: ECNA114_1480

24. 3-oxoacyl-[acyl-carrier-protein] synthase (n-C16:0), EC 2.3.1.86
   Malonyl-[acyl-carrier protein] + H+ + Myristoyl-ACP (n-C14:0ACP) → CO2 + 3-Oxohexadecanoyl-[acyl-carrier protein] + acyl carrier protein  (cytosol)
   Genes: ECNA114_2414 or ECNA114_1152

25. 3-oxoacyl-[acyl-carrier-protein] reductase (n-C16:0), EC 1.1.1.100, 2.3.1.-, 2.3.1.85
   3-Oxohexadecanoyl-[acyl-carrier protein] + H+ + NADPH ⇌ NADP+ + R-3-hydroxypalmitoyl-[acyl-carrier protein]  (cytosol)
   Genes: ECNA114_1150

26. 3-hydroxyacyl-[acyl-carrier-protein] dehydratase (n-C16:0), EC 2.3.1.-, 2.3.1.85, 2.3.1.86
   R-3-hydroxypalmitoyl-[acyl-carrier protein] → trans-Hexadec-2-enoyl-[acyl-carrier protein] + H2O  (cytosol)
   Genes: ECNA114_1032 or ECNA114_0170

27. Enoyl-[acyl-carrier-protein] reductase (NADH) (n-C16:0), EC 1.3.1.9
   trans-Hexadec-2-enoyl-[acyl-carrier protein] + NADH + H+ → Palmitoyl-ACP (n-C16:0ACP) + NAD+  (cytosol)
   Genes: ECNA114_1480

28. 3-oxoacyl-[acyl-carrier-protein] synthase (n-C18:0), EC 2.3.1.41
   Malonyl-[acyl-carrier protein] + Palmitoyl-ACP (n-C16:0ACP) + H+ → CO2 + acyl carrier protein + 3-Oxooctadecanoyl-[acyl-carrier protein]  (cytosol)
   Genes: ECNA114_1152 or ECNA114_2414

29. 3-oxoacyl-[acyl-carrier-protein] reductase (n-C18:0), EC 1.1.1.100
   NADPH + 3-Oxooctadecanoyl-[acyl-carrier protein] + H+ ⇌ NADP+ + (R)-3-Hydroxyoctadecanoyl-[acyl-carrier protein]  (cytosol)
   Genes: ECNA114_1150

30. 3-hydroxyacyl-[acyl-carrier-protein] dehydratase (n-C18:0), EC 2.3.1.-, 4.2.1.-, 4.2.1.61
   (R)-3-Hydroxyoctadecanoyl-[acyl-carrier protein] → H2O + trans-octadec-2-enoyl-[acyl-carrier protein]  (cytosol)
   Genes: ECNA114_1032 or ECNA114_0170

31. Enoyl-[acyl-carrier-protein] reductase (NADH) (n-C18:0), EC 1.3.1.9
   trans-octadec-2-enoyl-[acyl-carrier protein] + NADH + H+ → NAD+ + Octadecanoyl-ACP (n-C18:0ACP)  (cytosol)
   Genes: ECNA114_1480

32. Enoyl-[acyl-carrier-protein] reductase (NADPH) (n-C18:0), EC 1.3.1.10
   trans-octadec-2-enoyl-[acyl-carrier protein] + H+ + NADPH → NADP+ + Octadecanoyl-ACP (n-C18:0ACP)  (cytosol)
   Genes: ECNA114_1480

33. Acyl-[acyl-carrier-protein] synthetase (n-C14:0), EC 6.2.1.20
   tetradecanoate (n-C14:0) + acyl carrier protein + ATP → AMP + Myristoyl-ACP (n-C14:0ACP) + Diphosphate  (cytosol)
   Genes: ECNA114_2896 and ECNA114_1151

34. Fatty-acyl-ACP hydrolase, EC 3.1.2.14
   H2O + Myristoyl-ACP (n-C14:0ACP) → tetradecanoate (n-C14:0) + acyl carrier protein + H+  (cytosol)
   Genes: ECNA114_0381

35. Acyl-[acyl-carrier-protein] synthetase  (n-C14:1), EC 6.2.1.20
   tetradecenoate (n-C14:1) + acyl carrier protein + ATP → cis-tetradec-7-enoyl-[acyl-carrier protein] (n-C14:1) + AMP + Diphosphate  (cytosol)
   Genes: ECNA114_2896 and ECNA114_1151

36. 3-oxoacyl-[acyl-carrier-protein] synthase (n-C16:1), EC 2.3.1.41
   cis-tetradec-7-enoyl-[acyl-carrier protein] (n-C14:1) + H+ + Malonyl-[acyl-carrier protein] → CO2 + 3-oxo-cis-palm-9-eoyl-[acyl-carrier protein] + acyl carrier protein  (cytosol)
   Genes: ECNA114_2414

37. 3-oxoacyl-[acyl-carrier-protein] reductase (n-C16:1), EC 1.1.1.100
   3-oxo-cis-palm-9-eoyl-[acyl-carrier protein] + H+ + NADPH → NADP+ + (R)-3-hydroxy-cis-palm-9-eoyl-[acyl-carrier protein]  (cytosol)
   Genes: ECNA114_1150

38. 3-hydroxyacyl-[acyl-carrier-protein] dehydratase (n-C16:1), EC 4.2.1.61
   (R)-3-hydroxy-cis-palm-9-eoyl-[acyl-carrier protein] → H2O + trans-3-cis-9-palmitoleoyl-[acyl-carrier protein]  (cytosol)
   Genes: ECNA114_0170 or ECNA114_1032

39. Enoyl-[acyl-carrier-protein] reductase (NADH) (n-C16:1), EC 1.3.1.9
   NADH + trans-3-cis-9-palmitoleoyl-[acyl-carrier protein] + H+ → cis-hexadec-9-enoyl-[acyl-carrier protein] (n-C16:1) + NAD+  (cytosol)
   Genes: ECNA114_1480

40. 3-oxoacyl-[acyl-carrier-protein] synthase (n-C18:1), EC 2.3.1.179
   cis-hexadec-9-enoyl-[acyl-carrier protein] (n-C16:1) + Malonyl-[acyl-carrier protein] + H+ → CO2 + 3-oxo-cis-vacc-11-enoyl-[acyl-carrier protein] + acyl carrier protein  (cytosol)
   Genes: ECNA114_1152

41. 3-oxoacyl-[acyl-carrier-protein] reductase (n-C18:1), EC 1.1.1.100
   NADPH + 3-oxo-cis-vacc-11-enoyl-[acyl-carrier protein] + H+ → (R)-3-hydroxy-cis-vacc-11-enoyl-[acyl-carrier protein] + NADP+  (cytosol)
   Genes: ECNA114_1150

42. 3-hydroxyacyl-[acyl-carrier-protein] dehydratase (n-C18:1), EC 4.2.1.61
   (R)-3-hydroxy-cis-vacc-11-enoyl-[acyl-carrier protein] → H2O + trans-3-cis-11-vacceoyl-[acyl-carrier protein]  (cytosol)
   Genes: ECNA114_1032 or ECNA114_0170

43. Enoyl-[acyl-carrier-protein] reductase (NADH) (n-C18:1), EC 1.3.1.9
   trans-3-cis-11-vacceoyl-[acyl-carrier protein] + NADH + H+ → NAD+ + cis-octadec-11-enoyl-[acyl-carrier protein] (n-C18:1)  (cytosol)
   Genes: ECNA114_1480

44. Enoyl-[acyl-carrier-protein] reductase (NADPH) (n-C18:1), EC 1.3.1.10
   trans-3-cis-11-vacceoyl-[acyl-carrier protein] + H+ + NADPH → NADP+ + cis-octadec-11-enoyl-[acyl-carrier protein] (n-C18:1)  (cytosol)
   Genes: ECNA114_1480

45. Acyl-[acyl-carrier-protein] synthetase  (n-C16:0), EC 6.2.1.20
   Hexadecanoate (n-C16:0) + acyl carrier protein + ATP → AMP + Palmitoyl-ACP (n-C16:0ACP) + Diphosphate  (cytosol)
   Genes: ECNA114_2896 and ECNA114_1151

46. Fatty-acyl-ACP hydrolase, EC 3.1.2.14
   Palmitoyl-ACP (n-C16:0ACP) + H2O → Hexadecanoate (n-C16:0) + acyl carrier protein + H+  (cytosol)
   Genes: ECNA114_0381

47. Acyl-[acyl-carrier-protein] synthetase  (n-C16:1)
   acyl carrier protein + ATP + Hexadecenoate (n-C16:1) → Diphosphate + cis-hexadec-9-enoyl-[acyl-carrier protein] (n-C16:1) + AMP  (cytosol)
   Genes: ECNA114_2896 and ECNA114_1151

48. Fatty-acyl-ACP hydrolase, EC 3.1.2.14
   H2O + cis-hexadec-9-enoyl-[acyl-carrier protein] (n-C16:1) → Hexadecenoate (n-C16:1) + acyl carrier protein + H+  (cytosol)
   Genes: ECNA114_0381

49. Acyl-[acyl-carrier-protein] synthetase  (n-C18:1)
   octadecenoate (n-C18:1) + acyl carrier protein + ATP → Diphosphate + AMP + cis-octadec-11-enoyl-[acyl-carrier protein] (n-C18:1)  (cytosol)
   Genes: ECNA114_2896 and ECNA114_1151

50. Acyl-[acyl-carrier-protein] synthetase  (n-C18:0), EC 6.2.1.20
   acyl carrier protein + ATP + octadecanoate (n-C18:0) → AMP + Diphosphate + Octadecanoyl-ACP (n-C18:0ACP)  (cytosol)
   Genes: ECNA114_2896 and ECNA114_1151

51. Acyl-[acyl-carrier-protein] synthetase  (n-C12:0), EC 6.2.1.
   Dodecanoate (n-C12:0) + acyl carrier protein + ATP → Dodecanoyl-ACP (n-C12:0ACP) + AMP + Diphosphate  (cytosol)
   Genes: ECNA114_2896 and ECNA114_1151

52. Fatty-acyl-ACP hydrolase, EC 3.1.2.21
   H2O + Dodecanoyl-ACP (n-C12:0ACP) → acyl carrier protein + Dodecanoate (n-C12:0) + H+  (cytosol)
   Genes: ECNA114_0381

53. Acyl-[acyl-carrier-protein] synthetase  (n-C10:0), EC 6.2.1.20
   acyl carrier protein + Decanoate (n-C10:0) + ATP → Decanoyl-ACP (n-C10:0ACP) + AMP + Diphosphate  (cytosol)
   Genes: ECNA114_2896 and ECNA114_1151

54. Fatty-acyl-ACP hydrolase, EC 3.1.2.21
   H2O + Decanoyl-ACP (n-C10:0ACP) → Decanoate (n-C10:0) + acyl carrier protein + H+  (cytosol)
   Genes: ECNA114_0381

55. Acyl-[acyl-carrier-protein] synthetase  (n-C8:0), EC 6.2.1.
   acyl carrier protein + ATP + octanoate (n-C8:0) → Octanoyl-ACP (n-C8:0ACP) + AMP + Diphosphate  (cytosol)
   Genes: ECNA114_2896 and ECNA114_1151

56. Fatty-acyl-ACP hydrolase, EC 3.1.2.21
   H2O + Octanoyl-ACP (n-C8:0ACP) → acyl carrier protein + H+ + octanoate (n-C8:0)  (cytosol)
   Genes: ECNA114_0381

57. Enoyl-[acyl-carrier-protein] reductase (NADPH) (n-C16:1), EC 1.3.1.10
   H+ + trans-3-cis-9-palmitoleoyl-[acyl-carrier protein] + NADPH → cis-hexadec-9-enoyl-[acyl-carrier protein] (n-C16:1) + NADP+  (cytosol)
   Genes: ECNA114_1480

58. Fatty-acyl-ACP hydrolase, EC 3.1.2.14
   H2O + cis-tetradec-7-enoyl-[acyl-carrier protein] (n-C14:1) → acyl carrier protein + H+ + tetradecenoate (n-C14:1)  (cytosol)
   Genes: ECNA114_0381

59. Enoyl-[acyl-carrier-protein] reductase (NADPH) (n-C16:0), EC 1.3.1.10
   trans-Hexadec-2-enoyl-[acyl-carrier protein] + H+ + NADPH → Palmitoyl-ACP (n-C16:0ACP) + NADP+  (cytosol)
   Genes: ECNA114_1480

60. Enoyl-[acyl-carrier-protein] reductase (NADPH) (n-C14:0), EC 2.3.1.86
   H+ + trans-Tetradec-2-enoyl-[acyl-carrier protein] + NADPH → NADP+ + Myristoyl-ACP (n-C14:0ACP)  (cytosol)
   Genes: ECNA114_1480

61. Enoyl-[acyl-carrier-protein] reductase (NADPH) (n-C12:0), EC 2.3.1.86
   H+ + trans-Dodec-2-enoyl-[acyl-carrier protein] + NADPH → Dodecanoyl-ACP (n-C12:0ACP) + NADP+  (cytosol)
   Genes: ECNA114_1480

62. Enoyl-[acyl-carrier-protein] reductase (NADPH) (n-C10:0), EC 2.3.1.86
   trans-Dec-2-enoyl-[acyl-carrier protein] + H+ + NADPH → Decanoyl-ACP (n-C10:0ACP) + NADP+  (cytosol)
   Genes: ECNA114_1480

63. Trans-2-decenoyl-ACP isomerase
   trans-Dec-2-enoyl-[acyl-carrier protein] ⇌ cis-dec-3-enoyl-[acyl-carrier protein] (n-C10:1)  (cytosol)
   Genes: ECNA114_1032

64. 3-oxoacyl-[acyl-carrier-protein] synthase (n-C12:1), EC 2.3.1.41
   Malonyl-[acyl-carrier protein] + cis-dec-3-enoyl-[acyl-carrier protein] (n-C10:1) + H+ → CO2 + acyl carrier protein + 3-oxo-cis-dodec-5-enoyl-[acyl-carrier protein]  (cytosol)
   Genes: ECNA114_2414

65. 3-oxoacyl-[acyl-carrier-protein] reductase (n-C12:1), EC 1.1.1.100
   3-oxo-cis-dodec-5-enoyl-[acyl-carrier protein] + H+ + NADPH → (R)-3-hydroxy-cis-dodec-5-enoyl-[acyl-carrier protein] + NADP+  (cytosol)
   Genes: ECNA114_1150

66. 3-hydroxyacyl-[acyl-carrier-protein] dehydratase (n-C12:1), EC 4.2.1.61
   (R)-3-hydroxy-cis-dodec-5-enoyl-[acyl-carrier protein] → H2O + trans-3-cis-5-dodecenoyl-[acyl-carrier protein]  (cytosol)
   Genes: ECNA114_0170 or ECNA114_1032

67. Enoyl-[acyl-carrier-protein] reductase (NADH) (n-C12:1), EC 1.3.1.9
   NADH + H+ + trans-3-cis-5-dodecenoyl-[acyl-carrier protein] → NAD+ + cis-dodec-5-enoyl-[acyl-carrier protein] (n-C12:1)  (cytosol)
   Genes: ECNA114_1480

68. 3-oxoacyl-[acyl-carrier-protein] synthase (n-C14:1), EC 2.3.1.41
   Malonyl-[acyl-carrier protein] + H+ + cis-dodec-5-enoyl-[acyl-carrier protein] (n-C12:1) → CO2 + acyl carrier protein + 3-oxo-cis-myristol-7-eoyl-[acyl-carrier protein]  (cytosol)
   Genes: ECNA114_2414

69. 3-oxoacyl-[acyl-carrier-protein] reductase (n-C14:1), EC 1.1.1.100
   3-oxo-cis-myristol-7-eoyl-[acyl-carrier protein] + H+ + NADPH → NADP+ + (R)-3-hydroxy-cis-myristol-7-eoyl-[acyl-carrier protein]  (cytosol)
   Genes: ECNA114_1150

70. 3-hydroxyacyl-[acyl-carrier-protein] dehydratase (n-C14:1), EC 4.2.1.61
   (R)-3-hydroxy-cis-myristol-7-eoyl-[acyl-carrier protein] → trans-3-cis-7-myristoleoyl-[acyl-carrier protein] + H2O  (cytosol)
   Genes: ECNA114_1032 or ECNA114_0170

71. Enoyl-[acyl-carrier-protein] reductase (NADH) (n-C14:1), EC 1.3.1.9
   trans-3-cis-7-myristoleoyl-[acyl-carrier protein] + NADH + H+ → NAD+ + cis-tetradec-7-enoyl-[acyl-carrier protein] (n-C14:1)  (cytosol)
   Genes: ECNA114_1480

72. Enoyl-[acyl-carrier-protein] reductase (NADPH) (n-C14:1), EC 1.3.1.10
   trans-3-cis-7-myristoleoyl-[acyl-carrier protein] + H+ + NADPH → NADP+ + cis-tetradec-7-enoyl-[acyl-carrier protein] (n-C14:1)  (cytosol)
   Genes: ECNA114_1480

73. Enoyl-[acyl-carrier-protein] reductase (NADPH) (n-C12:1), EC 1.3.1.10
   H+ + NADPH + trans-3-cis-5-dodecenoyl-[acyl-carrier protein] → NADP+ + cis-dodec-5-enoyl-[acyl-carrier protein] (n-C12:1)  (cytosol)
   Genes: ECNA114_1480

74. Enoyl-[acyl-carrier-protein] reductase (NADPH) (n-C8:0), EC 2.3.1.86
   trans-Oct-2-enoyl-[acyl-carrier protein] + H+ + NADPH → Octanoyl-ACP (n-C8:0ACP) + NADP+  (cytosol)
   Genes: ECNA114_1480

75. Enoyl-[acyl-carrier-protein] reductase (NADPH) (n-C6:0), EC 2.3.1.86
   trans-Hex-2-enoyl-[acyl-carrier protein] + H+ + NADPH → Hexanoyl-ACP (n-C6:0ACP) + NADP+  (cytosol)
   Genes: ECNA114_1480

76. Enoyl-[acyl-carrier-protein] reductase (NADPH) (n-C4:0), EC 2.3.1.86
   But-2-enoyl-[acyl-carrier protein] + H+ + NADPH → NADP+ + Butyryl-ACP (n-C4:0ACP)  (cytosol)
   Genes: ECNA114_1480

77. D-alanine-D-alanine ligase (reversible), EC 6.3.2.4
   ATP + 2 D-Alanine ⇌ Phosphate + D-Alanyl-D-alanine + H+ + ADP  (cytosol)
   Genes: ECNA114_0356 or ECNA114_0085

78. UDP-N-acetylmuramoyl-L-alanyl-D-glutamyl-meso-2,6-diaminopimeloyl-D-alanyl-D-alanine synthetase, EC 6.3.2.10
   D-Alanyl-D-alanine + UDP-N-acetylmuramoyl-L-alanyl-D-gamma-glutamyl-meso-2,6-diaminopimelate + ATP → H+ + UDP-N-acetylmuramoyl-L-alanyl-D-glutamyl-meso-2,6-diaminopimeloyl-D-alanyl-D-alanine + Phosphate + ADP  (cytosol)
   Genes: ECNA114_0079

79. Phospho-N-acetylmuramoyl-pentapeptide-transferase (meso-2,6-diaminopimelate), EC 2.7.8.13
   UDP-N-acetylmuramoyl-L-alanyl-D-glutamyl-meso-2,6-diaminopimeloyl-D-alanyl-D-alanine + Undecaprenyl phosphate → UMP + Undecaprenyl-diphospho-N-acetylmuramoyl-L-alanyl-D-glutamyl-meso-2,6-diaminopimeloyl-D-alanyl-D-alanine  (cytosol)
   Genes: ECNA114_0080

80. UDP-N-acetylglucosamine-N-acetylmuramyl-(pentapeptide)pyrophosphoryl-undecaprenol N-acetylglucosamine transferase, EC 2.4.1.227
   Undecaprenyl-diphospho-N-acetylmuramoyl-L-alanyl-D-glutamyl-meso-2,6-diaminopimeloyl-D-alanyl-D-alanine + UDP-N-acetyl-D-glucosamine → Undecaprenyl-diphospho-N-acetylmuramoyl-(N-acetylglucosamine)-L-ala-D-glu-meso-2,6-diaminopimeloyl-D-ala-D-ala + UDP + H+  (cytosol)
   Genes: ECNA114_0083

81. Ethanolamine ammonia-lyase, EC 4.3.1.7
   Ethanolamine → Ammonium + Acetaldehyde  (cytosol)
   Genes: ECNA114_2515 and ECNA114_2516

82. Fatty-acid-CoA ligase (decanoate transport via vectoral Co-A coupling)
   H+ [periplasm] + Decanoate (n-C10:0) [periplasm] + CoA [cytosol] + ATP [cytosol] → AMP [cytosol] + Decanoyl-CoA (n-C10:0CoA) [cytosol] + H+ [cytosol] + Diphosphate [cytosol]
   Genes: ECNA114_1851 or ECNA114_1748

83. Fatty-acid-CoA thioesterase (decanoate), EC 3.1.2.2
   H2O + Decanoyl-CoA (n-C10:0CoA) → Decanoate (n-C10:0) + CoA + H+  (cytosol)
   Genes: ECNA114_0431

84. Fatty-acid-CoA ligase (dodecanoate transport via vectoral Co-A coupling)
   H+ [periplasm] + CoA [cytosol] + Dodecanoate (n-C12:0) [periplasm] + ATP [cytosol] → Dodecanoyl-CoA (n-C12:0CoA) [cytosol] + AMP [cytosol] + Diphosphate [cytosol] + H+ [cytosol]
   Genes: ECNA114_1748 or ECNA114_1851

85. Fatty-acid-CoA thioesterase (dodecanoate), EC 3.1.2.2
   H2O + Dodecanoyl-CoA (n-C12:0CoA) → CoA + Dodecanoate (n-C12:0) + H+  (cytosol)
   Genes: ECNA114_0431

86. Fatty-acid-CoA ligase (tetradecanoate transport via vectoral Co-A coupling)
   H+ [periplasm] + CoA [cytosol] + ATP [cytosol] + tetradecanoate (n-C14:0) [periplasm] → Tetradecanoyl-CoA (n-C14:0CoA) [cytosol] + AMP [cytosol] + H+ [cytosol] + Diphosphate [cytosol]
   Genes: ECNA114_1748 or ECNA114_1851

87. Fatty-acid-CoA thioesterase (tetradecanoate), EC 3.1.2.2
   Tetradecanoyl-CoA (n-C14:0CoA) + H2O → tetradecanoate (n-C14:0) + CoA + H+  (cytosol)
   Genes: ECNA114_0431

88. Fatty-acid-CoA ligase (tetradecenoate transport via vectoral Co-A coupling)
   H+ [periplasm] + ATP [cytosol] + tetradecenoate (n-C14:1) [periplasm] + CoA [cytosol] → AMP [cytosol] + H+ [cytosol] + Tetradecenoyl-CoA (n-C14:1CoA) [cytosol] + Diphosphate [cytosol]
   Genes: ECNA114_1748 or ECNA114_1851

89. Fatty-acid-CoA thioesterase (tetradecenoate)
   H2O + Tetradecenoyl-CoA (n-C14:1CoA) → CoA + H+ + tetradecenoate (n-C14:1)  (cytosol)
   Genes: ECNA114_0431

90. Fatty-acid-CoA ligase (hexadecanoate transport via vectoral Co-A coupling)
   H+ [periplasm] + Hexadecanoate (n-C16:0) [periplasm] + CoA [cytosol] + ATP [cytosol] → AMP [cytosol] + H+ [cytosol] + Diphosphate [cytosol] + Palmitoyl-CoA (n-C16:0CoA) [cytosol]
   Genes: ECNA114_1748 or ECNA114_1851

91. Fatty-acid-CoA thioesterase (hexadecanoate), EC 3.1.2.2, 3.1.2.22
   H2O + Palmitoyl-CoA (n-C16:0CoA) → Hexadecanoate (n-C16:0) + CoA + H+  (cytosol)
   Genes: ECNA114_0431

92. Fatty-acid-CoA ligase (hexadecenoate transport via vectoral Co-A coupling)
   H+ [periplasm] + Hexadecenoate (n-C16:1) [periplasm] + ATP [cytosol] + CoA [cytosol] → Hexadecenoyl-CoA (n-C16:1CoA) [cytosol] + AMP [cytosol] + H+ [cytosol] + Diphosphate [cytosol]
   Genes: ECNA114_1851 or ECNA114_1748

93. Fatty-acid-CoA thioesterase (hexadecenoate)
   H2O + Hexadecenoyl-CoA (n-C16:1CoA) → CoA + Hexadecenoate (n-C16:1) + H+  (cytosol)
   Genes: ECNA114_0431

94. Fatty-acid-CoA ligase (octadecanoate transport via vectoral Co-A coupling)
   H+ [periplasm] + octadecanoate (n-C18:0) [periplasm] + CoA [cytosol] + ATP [cytosol] → Stearoyl-CoA (n-C18:0CoA) [cytosol] + AMP [cytosol] + H+ [cytosol] + Diphosphate [cytosol]
   Genes: ECNA114_1748 or ECNA114_1851

95. Fatty-acid-CoA thioesterase (octadecanoate), EC 3.1.2.2
   H2O + Stearoyl-CoA (n-C18:0CoA) → CoA + octadecanoate (n-C18:0) + H+  (cytosol)
   Genes: ECNA114_0431

96. Fatty-acid-CoA ligase (octadecenoate transport via vectoral Co-A coupling)
   H+ [periplasm] + octadecenoate (n-C18:1) [periplasm] + CoA [cytosol] + ATP [cytosol] → AMP [cytosol] + Octadecenoyl-CoA (n-C18:1CoA) [cytosol] + Diphosphate [cytosol] + H+ [cytosol]
   Genes: ECNA114_1851 or ECNA114_1748

97. Fatty-acid-CoA thioesterase (octadecenoate)
   H2O + Octadecenoyl-CoA (n-C18:1CoA) → CoA + H+ + octadecenoate (n-C18:1)  (cytosol)
   Genes: ECNA114_0431

98. Fatty-acid-CoA ligase (hexanoate transport via vectoral Co-A coupling)
   Hexanoate (n-C6:0) [periplasm] + H+ [periplasm] + ATP [cytosol] + CoA [cytosol] → AMP [cytosol] + Diphosphate [cytosol] + Hexanoyl-CoA (n-C6:0CoA) [cytosol] + H+ [cytosol]
   Genes: ECNA114_1851 or ECNA114_1748

99. Fatty-acid-CoA thioesterase (hexanoate)
   H2O + Hexanoyl-CoA (n-C6:0CoA) → Hexanoate (n-C6:0) + CoA + H+  (cytosol)
   Genes: ECNA114_0431

100. Fatty-acid-CoA ligase (octanoate transport via vectoral Co-A coupling)
   H+ [periplasm] + octanoate (n-C8:0) [periplasm] + CoA [cytosol] + ATP [cytosol] → AMP [cytosol] + Octanoyl-CoA (n-C8:0CoA) [cytosol] + Diphosphate [cytosol] + H+ [cytosol]
   Genes: ECNA114_1851 or ECNA114_1748

101. Fatty-acid-CoA thioesterase (octanoate)
   H2O + Octanoyl-CoA (n-C8:0CoA) → octanoate (n-C8:0) + CoA + H+  (cytosol)
   Genes: ECNA114_0431

102. Glucosamine-1-phosphate N-acetyltransferase, EC 2.3.1.157, 2.3.1.4
   D-Glucosamine 1-phosphate + Acetyl-CoA → N-Acetyl-D-glucosamine 1-phosphate + CoA + H+  (cytosol)
   Genes: ECNA114_3879

103. UDP-N-acetylglucosamine diphosphorylase, EC 2.7.7.23
   N-Acetyl-D-glucosamine 1-phosphate + UTP + H+ → Diphosphate + UDP-N-acetyl-D-glucosamine  (cytosol)
   Genes: ECNA114_3879

104. UDP-N-acetylglucosamine:undecaprenylphosphate N-acetylglucosamine -1-phosphate transferase
   Undecaprenyl phosphate + UDP-N-acetyl-D-glucosamine → Undecaprenyl diphospho N-acetyl-glucosamine + UMP  (cytosol)
   Genes: ECNA114_3922

105. UDP-N-acetyl-D-mannosaminuronic acid transferase, EC 2.4.1.180
   UDP-N-acetyl-D-mannosaminouronate + Undecaprenyl diphospho N-acetyl-glucosamine → Undecaprenyl-diphospho-N-acetylglucosamine-N-acetylmannosaminuronate + H+ + UDP  (cytosol)
   Genes: ECNA114_3933

106. DTDP-N-4-acetamido-4,6-dideoxy-D-galactose transferase, EC 2.4.1.325
   dTDP-4-acetamido-4,6-dideoxy-D-galactose + Undecaprenyl-diphospho-N-acetylglucosamine-N-acetylmannosaminuronate → Undecaprenyl-diphospho N-acetylglucosamine-N-acetylmannosaminuronate-N-acetamido-4,6-dideoxy-D-galactose + H+ + dTDP  (cytosol)
   Genes: ECNA114_3931

107. UDP-N-acetylglucosamine 2-epimerase, EC 5.1.3.14
   UDP-N-acetyl-D-glucosamine ⇌ UDP-N-acetyl-D-mannosamine  (cytosol)
   Genes: ECNA114_3924

108. UDP-N-acetyl-D-mannosamine oxidoreductase, EC 1.1.1.336
   H2O + UDP-N-acetyl-D-mannosamine + 2 NAD+ → UDP-N-acetyl-D-mannosaminouronate + 2 NADH + 3 H+  (cytosol)
   Genes: ECNA114_3925

109. UDP-N-acetylglucosamine 1-carboxyvinyltransferase, EC 2.5.1.7
   Phosphoenolpyruvate + UDP-N-acetyl-D-glucosamine → Phosphate + UDP-N-acetyl-3-O-(1-carboxyvinyl)-D-glucosamine  (cytosol)
   Genes: ECNA114_3268

110. UDP-N-acetylenolpyruvoylglucosamine reductase, EC 1.3.1.98
   UDP-N-acetyl-3-O-(1-carboxyvinyl)-D-glucosamine + H+ + NADPH → NADP+ + UDP-N-acetylmuramate  (cytosol)

111. UDP-N-acetylmuramoyl-L-alanine synthetase, EC 6.3.2.8
   UDP-N-acetylmuramate + L-Alanine + ATP → Phosphate + UDP-N-acetylmuramoyl-L-alanine + ADP + H+  (cytosol)
   Genes: ECNA114_0084

112. UDP-N-acetylmuramoyl-L-alanyl-D-glutamate synthetase, EC 6.3.2.9
   D-Glutamate + UDP-N-acetylmuramoyl-L-alanine + ATP → UDP-N-acetylmuramoyl-L-alanyl-D-glutamate + Phosphate + ADP + H+  (cytosol)
   Genes: ECNA114_0081

113. UDP-N-acetylmuramoyl-L-alanyl-D-glutamyl-meso-2,6-diaminopimelate synthetase, EC 6.3.2.13
   meso-2,6-Diaminoheptanedioate + ATP + UDP-N-acetylmuramoyl-L-alanyl-D-glutamate → UDP-N-acetylmuramoyl-L-alanyl-D-gamma-glutamyl-meso-2,6-diaminopimelate + Phosphate + ADP + H+  (cytosol)
   Genes: ECNA114_0078

114. Glucose-1-phosphate thymidylyltransferase, EC 2.7.7.24
   dTTP + H+ + D-Glucose 1-phosphate → dTDPglucose + Diphosphate  (cytosol)
   Genes: ECNA114_2137 or ECNA114_3927

115. DTDPglucose 4,6-dehydratase, EC 4.2.1.46
   dTDPglucose → dTDP-4-dehydro-6-deoxy-D-glucose + H2O  (cytosol)
   Genes: ECNA114_3926 or ECNA114_2139

116. DTDP-4-amino-4,6-dideoxy-D-glucose transaminase, EC 2.6.1.59
   dTDP-4-dehydro-6-deoxy-D-glucose + L-Glutamate → 2-Oxoglutarate + dTDP-4-amino-4,6-dideoxy-D-galactose  (cytosol)
   Genes: ECNA114_3929

117. DTDP-4-amino-4,6-dideoxy-D-glucose acetyltransferase, EC 2.3.1.210
   dTDP-4-amino-4,6-dideoxy-D-galactose + Acetyl-CoA → dTDP-4-acetamido-4,6-dideoxy-D-galactose + CoA + H+  (cytosol)
   Genes: ECNA114_3928

118. DTDP-4-dehydrorhamnose 3,5-epimerase, EC 5.1.3.13
   dTDP-4-dehydro-6-deoxy-D-glucose → dTDP-4-dehydro-6-deoxy-L-mannose  (cytosol)
   Genes: ECNA114_2136

119. DTDP-4-dehydrorhamnose reductase, EC 1.1.1.133
   dTDP-4-dehydro-6-deoxy-L-mannose + H+ + NADPH → dTDP-L-rhamnose + NADP+  (cytosol)
   Genes: ECNA114_2138

120. UTP-glucose-1-phosphate uridylyltransferase (irreversible), EC 2.7.7.64, 2.7.7.9
   D-Glucose 1-phosphate + UTP + H+ → Diphosphate + UDPglucose  (cytosol)
   Genes: ECNA114_1406

121. UDPglucose 6-dehydrogenase, EC 1.1.1.22
   H2O + UDPglucose + 2 NAD+ → UDP-D-glucuronate + 2 NADH + 3 H+  (cytosol)
   Genes: ECNA114_0878

122. Glutamine-fructose-6-phosphate transaminase, EC 2.6.1.16
   L-Glutamine + D-Fructose 6-phosphate → D-Glucosamine 6-phosphate + L-Glutamate  (cytosol)
   Genes: ECNA114_3878

123. Phosphoglucosamine mutase, EC 5.4.2.10
   D-Glucosamine 1-phosphate ⇌ D-Glucosamine 6-phosphate  (cytosol)
   Genes: ECNA114_3255

124. Glutamate racemase, EC 5.1.1.3
   D-Glutamate ⇌ L-Glutamate  (cytosol)
   Genes: ECNA114_4109

125. Myo-inositol 1-phosphatase, EC 3.1.3.25
   H2O + 1D-myo-Inositol 1-phosphate → Phosphate + myo-Inositol  (cytosol)
   Genes: ECNA114_2612

126. Undecaprenyl-diphosphatase
   H2O + Undecaprenyl diphosphate → Phosphate + Undecaprenyl phosphate + H+  (cytosol)
   Genes: ECNA114_0783 or ECNA114_1469 or ECNA114_3150

127. Undecaprenyl phosphate 4-amino-4-deoxy L-arabinose synthase
   uridine 5''-diphospho-{beta}-4-deoxy-4-amino-L-arabinose + Undecaprenyl phosphate → UDP + undecaprenyl phosphate-4-amino-4-deoxy-L-arabinose  (cytosol)
   Genes: ECNA114_2347

128. Undecaprenyl-diphosphatase (periplasm)
   H2O + Undecaprenyl diphosphate → Undecaprenyl phosphate + H+ + Phosphate  (periplasm)
   Genes: ECNA114_1469 or ECNA114_3150 or ECNA114_0783

129. GDP-4-dehydro-6-deoxy-D-mannose epimerase, EC 5
   GDP-4-dehydro-6-deoxy-D-mannose → GDP-4-oxo-L-fucose  (cytosol)
   Genes: ECNA114_2150

130. GDP-4-oxo-L-fucose reductase, EC 1.1.1.271
   GDP-4-oxo-L-fucose + H+ + NADPH → GDP-L-fucose + NADP+  (cytosol)
   Genes: ECNA114_2150

131. GDP-mannose mannosyl hydrolase
   H2O + GDP-D-mannose → GDP + D-Mannose + H+  (cytosol)
   Genes: ECNA114_2149

132. GDP-mannose phyrophosphatase, EC 3.6.1.-, 3.6.1.21
   H2O + GDP-D-mannose → 2 H+ + D-Mannose 1-phosphate + GMP  (cytosol)
   Genes: ECNA114_2533

133. Mannose-1-phosphate guanylyltransferase (GDP), EC 2.7.7.22
   D-Mannose 1-phosphate + GDP + H+ → Phosphate + GDP-D-mannose  (cytosol)
   Genes: ECNA114_2147

134. GDP-D-mannose dehydratase, EC 4.2.1.47
   GDP-D-mannose → GDP-4-dehydro-6-deoxy-D-mannose + H2O  (cytosol)
   Genes: ECNA114_2151

Genes: ECNA114_1032, ECNA114_0170, ECNA114_1150, ECNA114_2414, ECNA114_1152, ECNA114_2896, ECNA114_1151, ECNA114_3931, ECNA114_3922, ECNA114_3933, ECNA114_0356, ECNA114_0085, ECNA114_1480, ECNA114_2515, ECNA114_2516, ECNA114_0381, ECNA114_0431, ECNA114_1851, ECNA114_1748, ECNA114_3879, ECNA114_2137, ECNA114_3927, ECNA114_1406, ECNA114_2150, ECNA114_2149, ECNA114_2533, ECNA114_3878, ECNA114_4109, ECNA114_2151, ECNA114_2147, ECNA114_2612, ECNA114_0080, ECNA114_3255, ECNA114_3928, ECNA114_3929, ECNA114_2138, ECNA114_3926, ECNA114_2139, ECNA114_0078, ECNA114_3925, ECNA114_3924, ECNA114_3268, ECNA114_0083, ECNA114_0081, ECNA114_0084, ECNA114_0783, ECNA114_1469, ECNA114_3150, ECNA114_0878, ECNA114_0079, ECNA114_2347, ECNA114_2136

Subsystem: Cell Envelope Biosynthesis